A KEGG organism pathway
Organism: Vibrio cholerae O1 2010EL-1786 (Prokaryotes > Bacteria > other Gammaproteobacteria > Vibrio)
Genes are placed on KEGG's reference pathway by orthology. The organism may not use every step.

## Reaction sequence 1
(1) GTP => 2,5-Diamino-6-(5-phospho-D-ribosylamino)pyrimidin-4(3H)-one. GTP + 4 H2O <=> Formate + 2,5-Diamino-6-(5-phospho-D-ribosylamino)pyrimidin-4(3H)-one + 2 Orthophosphate (R00425, EC 3.5.4.25). Catalysed by GTP cyclohydrolase II: ribA (Vch1786_I0767); 3,4-dihydroxy 2-butanone 4-phosphate synthase / GTP cyclohydrolase II: Vch1786_I1761.
(2) 2,5-Diamino-6-(5-phospho-D-ribosylamino)pyrimidin-4(3H)-one => 5-Amino-6-(5'-phosphoribosylamino)uracil. 2,5-Diamino-6-(5-phospho-D-ribosylamino)pyrimidin-4(3H)-one + H2O <=> 5-Amino-6-(5'-phosphoribosylamino)uracil + Ammonia (R03459, EC 3.5.4.26). Catalysed by diaminohydroxyphosphoribosylaminopyrimidine deaminase / 5-amino-6-(5-phosphoribosylamino)uracil reductase: ribD (Vch1786_I1763).
(3) 5-Amino-6-(5'-phosphoribosylamino)uracil => 5-Amino-6-(5'-phospho-D-ribitylamino)uracil. 5-Amino-6-(5'-phospho-D-ribitylamino)uracil + NADP+ <=> 5-Amino-6-(5'-phosphoribosylamino)uracil + NADPH + H+ (R03458, EC 1.1.1.193). Catalysed by diaminohydroxyphosphoribosylaminopyrimidine deaminase / 5-amino-6-(5-phosphoribosylamino)uracil reductase: ribD.
(4) 5-Amino-6-(5'-phospho-D-ribitylamino)uracil => 5-Amino-6-(1-D-ribitylamino)uracil. 5-Amino-6-(5'-phospho-D-ribitylamino)uracil + H2O <=> 5-Amino-6-(1-D-ribitylamino)uracil + Orthophosphate (R07280, EC 3.1.3.104). Catalysed by FMN hydrolase / 5-amino-6-(5-phospho-D-ribitylamino)uracil phosphatase: Vch1786_I2280.
(5) New starting compound: D-Ribulose 5-phosphate => L-3,4-Dihydroxybutan-2-one 4-phosphate. D-Ribulose 5-phosphate <=> L-3,4-Dihydroxybutan-2-one 4-phosphate + Formate (R07281, EC 4.1.99.12). Catalysed by 3,4-dihydroxy 2-butanone 4-phosphate synthase: ribB (Vch1786_II0746); 3,4-dihydroxy 2-butanone 4-phosphate synthase / GTP cyclohydrolase II: Vch1786_I1761.
(6) 5-Amino-6-(1-D-ribitylamino)uracil + L-3,4-Dihydroxybutan-2-one 4-phosphate => 6,7-Dimethyl-8-(D-ribityl)lumazine. 5-Amino-6-(1-D-ribitylamino)uracil + L-3,4-Dihydroxybutan-2-one 4-phosphate <=> 6,7-Dimethyl-8-(D-ribityl)lumazine + 2 H2O + Orthophosphate (R04457, EC 2.5.1.78). Catalysed by 6,7-dimethyl-8-ribityllumazine synthase: ribH (Vch1786_I1760).
(7) 6,7-Dimethyl-8-(D-ribityl)lumazine => Riboflavin. 2 6,7-Dimethyl-8-(D-ribityl)lumazine <=> Riboflavin + 5-Amino-6-(1-D-ribitylamino)uracil (R00066, EC 2.5.1.9). Catalysed by riboflavin synthase: ribC (Vch1786_I1762).
(8) Riboflavin => FMN. ATP + Riboflavin <=> ADP + FMN (R00549, EC 2.7.1.26). Catalysed by riboflavin kinase / FMN adenylyltransferase: Vch1786_I0185.
(9) FMN => FAD. ATP + FMN <=> Diphosphate + FAD (R00161, EC 2.7.7.2). Catalysed by riboflavin kinase / FMN adenylyltransferase: Vch1786_I0185.

## Further reactions
- FMN => Riboflavin. FMN + H2O <=> Riboflavin + Orthophosphate (R00548, EC 3.1.3.102). Catalysed by FMN hydrolase / 5-amino-6-(5-phospho-D-ribitylamino)uracil phosphatase: Vch1786_I2280.
- Riboflavin => Reduced riboflavin. Reduced riboflavin + NADP+ <=> Riboflavin + NADPH + H+ (R05707, EC 1.5.1.41). Catalysed by NAD(P)H-flavin reductase: fre (Vch1786_I2595).
- FMN => Reduced FMN. Reduced FMN + NAD+ <=> FMN + NADH + H+ (R05705, EC 1.5.1.41). Catalysed by NAD(P)H-flavin reductase: fre.
- Dimethylallyl phosphate + Reduced FMN => Prenylated FMNH2. Dimethylallyl phosphate + Reduced FMN <=> Prenylated FMNH2 + Orthophosphate (R11225, EC 2.5.1.129). Catalysed by flavin prenyltransferase: ubiX (Vch1786_I2036).
- FMN => Reduced FMN. Reduced FMN + NADP+ <=> FMN + NADPH + H+ (R05706, EC 1.5.1.38). Catalysed by FMN reductase (NADPH): Vch1786_I0223.
- Riboflavin => Reduced riboflavin. Reduced riboflavin + NAD+ <=> Riboflavin + NADH + H+ (R09750, EC 1.5.1.41). Catalysed by NAD(P)H-flavin reductase: fre.
- Dimethylallyl diphosphate => Dimethylallyl phosphate. Dimethylallyl diphosphate + H2O <=> Dimethylallyl phosphate + Orthophosphate (R12896, EC 3.6.1.-). Catalysed by ADP-ribose diphosphatase: Vch1786_II0453, Vch1786_I1926.

## Compounds on the reference map, across all species
FAD; GTP; FMN; D-Ribulose 5-phosphate; Dimethylallyl diphosphate; Riboflavin; Ribitol; Reduced riboflavin; 5-Amino-6-(5'-phosphoribosylamino)uracil; 2,5-Diamino-6-(5-phospho-D-ribosylamino)pyrimidin-4(3H)-one; FADH2; Prenol; Lumichrome; Reduced FMN; Dimethylbenzimidazole; 6,7-Dimethyl-8-(D-ribityl)lumazine; 5-Amino-6-(5'-phospho-D-ribitylamino)uracil; 5-Amino-6-(1-D-ribitylamino)uracil; 7-Hydroxy-6-methyl-8-ribityllumazine; L-3,4-Dihydroxybutan-2-one 4-phosphate; 2-Amino-5-formylamino-6-(5-phospho-D-ribosylamino)pyrimidin-4(3H)-one; 2,5-Diamino-6-(5-phospho-D-ribitylamino)pyrimidin-4(3H)-one; Dimethylallyl phosphate; Prenylated FMNH2

This pathway is Riboflavin metabolism - Vibrio cholerae O1 2010EL-1786.
KEGG pathway vce00740
Class: Metabolism > Metabolism of cofactors and vitamins

## Modules complete in this genome
- Riboflavin biosynthesis, plants and bacteria, GTP => riboflavin/FMN/FAD (M00125)

## Related pathways
- Pentose phosphate pathway; Pentose and glucuronate interconversions; Purine metabolism; Porphyrin metabolism; Terpenoid backbone biosynthesis
